iMS837_LA_annotated (SBGlab/GEM-Synechococcus-elongatus-PCC-7942-iMS837), a genome-scale metabolic model of Synechococcus elongatus PCC 7942 = FACHB-805: subsystems with one or two reactions
The model file names no subsystems; reactions are grouped by the subsystem or pathway that their identifiers have in BiGG, VMH, KEGG or MetaCyc, so a group may be only a fragment of its pathway.

Amino acid metabolism: Lysine biosynthesis
- L-Aspartate 4-semialdehyde + Pyruvate → (2S,4S)-4-Hydroxy-2,3,4,5-tetrahydrodipicolinate + H2O + H+ in the cytosol. 4-hydroxy-tetrahydrodipicolinate synthase, encoded by Synpcc7942_1847.
- (2S,4S)-4-Hydroxy-2,3,4,5-tetrahydrodipicolinate + H+ + NADPH → H2O + NADP+ + 2,3,4,5-Tetrahydrodipicolinate in the cytosol. 4-hydroxy-tetrahydrodipicolinate reductase, encoded by Synpcc7942_2136.

Glutamate metabolism
- ATP + L-Glutamate + ammonium ion → ADP + L-Glutamine + H+ + Orthophosphate in the cytosol. Glutamine synthetase (EC 6.3.1.2), encoded by Synpcc7942_0169 or Synpcc7942_2296 or Synpcc7942_2156.

Polyamine metabolism
- Agmatine + H2O → N-Carbamoylputrescine + ammonium ion in the cytosol. Agmatine deiminase (EC 3.5.3.12), encoded by Synpcc7942_2402.
- N-Carbamoylputrescine + H2O + 2 H+ → CO2 + ammonium ion + Putrescine in the cytosol. N-carbamoylputrescine amidase (EC 3.5.1.53), encoded by Synpcc7942_2145.

Cofactor and Prosthetic Group Biosynthesis, Porphyrin and Chlorophyll Metabolism
- ATP + Cobalt ion + H2O + Hydrogenobyrinate a,c diamide → ADP + Cob(II)yrinate a,c diamide + 3 H+ + Orthophosphate in the cytosol. Cobaltochelatase (EC 6.6.1.2), encoded by Synpcc7942_0097 and Synpcc7942_0827.

Respiration
- ATP + Diphosphate ⇌ ADP + Triphosphate in the cytosol. Polyphosphate kinase, encoded by Synpcc7942_1566.
- ATP + Orthophosphate ⇌ ADP + Diphosphate in the cytosol. Polyphosphate kinase, encoded by Synpcc7942_1566.

Phylloquinone biosynthesis
- 1,4-Dihydroxy-2-naphthoate + NADP+ + Phytyl diphosphate → CO2 + 2-Phytyl-1,4-naphthoquinone + NADPH + Diphosphate in the cytosol. 1,4-dihydroxy-2-napthoyl phytyltransferase, encoded by Synpcc7942_1366 and Synpcc7942_2508.

Methylglyoxal Metabolism
- H2O + (R)-S-Lactoylglutathione → Glutathione + H+ + (R)-Lactate in the cytosol. Hydroxyacylglutathione hydrolase (EC 3.1.2.6), encoded by Synpcc7942_0937 or Synpcc7942_1403.

Glycerolipid metabolism
- H+ + Sulfite + UDP-glucose → H2O + UDP-6-sulfoquinovose in the cytosol. UDP-sulfoquinovose synthase (EC 3.13.1.1), encoded by Synpcc7942_0578.
- sn-Glycerol 3-phosphate + Oleoyl-[acyl-carrier protein] → 1-9-Octadecenoyl-sn-glycerol-3-phosphate + Acyl-carrier protein in the cytosol. glycerol-3-phosphate: acyl-ACP acyltransferase (18:1(9Z)), encoded by Synpcc7942_2057 and Synpcc7942_1454.

Glyoxylate Metabolism
- ATP + D-Glycerate → 3-Phospho-D-glycerate + ADP + H+ in the cytosol. Glycerate kinase (EC 2.7.1.31), encoded by Synpcc7942_0996.
- Glycolate + NAD+ → Glyoxylate + H+ + NADH in the cytosol. Glycolate dehydrogenase (NAD) (EC 1.1.1.26, 1.1.1.29, 1.1.1.79), encoded by (Synpcc7942_0276 and Synpcc7942_1717 and Synpcc7942_1718) or Synpcc7942_0567.

Fructose and mannose metabolism
- GTP + H+ + D-Mannose 1-phosphate → GDP-mannose + Diphosphate in the cytosol. Mannose 1 phosphate guanylyltransferase (EC 2.7.7.13), encoded by Synpcc7942_1608 or Synpcc7942_0888 or Synpcc7942_0498 or Synpcc7942_1973.
- GDP-4-dehydro-6-deoxy-D-mannose + H+ + NADPH → GDP-L-fucose + NADP+ in the cytosol. GDP-L-fucose synthase (EC 1.1.1.271), encoded by Synpcc7942_1700.

Cofactor biosynthesis: Riboflavin biosynthesis
- Reduced FMN + H+ + NADH + Oxygen → Dialurate + Dimethylbenzimidazole + D-Erythrose 4-phosphate + H2O + NAD+ in the cytosol. 5,6-dimethylbenzimidazole synthase, encoded by Synpcc7942_2008 or Synpcc7942_1659.
- ATP + FMN + 2 H+ → FAD + Diphosphate in the cytosol. ATP:FMN adenylyltransferase (EC 2.7.7.2), encoded by Synpcc7942_0492.

Glycolysis/Gluconeogensis/Butanoate metabolism
- H+ + Pyruvate + Thiamin diphosphate → 2-(alpha-Hydroxyethyl)thiamine diphosphate + CO2 in the cytosol. Acetolactate synthase (step 1), encoded by Synpcc7942_0139 and Synpcc7942_2434.

Biomass and maintenance functions
- ATP + H2O → ADP + H+ + Orthophosphate in the cytosol. Modeling: ATP Maintenance (EC 3.6.1.15, 3.6.1.3, 3.6.1.5), no gene assigned.
- Oxygen [cytosol] + 2 Plastoquinol-9 [thylakoid membrane] → 2 H2O [cytosol] + 2 Plastoquinone-9 [thylakoid membrane]. Modeling: Non-growth associated maintenance, no gene assigned.

Amino acid metabolism: Alanine, Aspartate and Glutamate metabolism
- 2-Oxoglutarate + 2 Reduced ferredoxin + L-Glutamine + 2 H+ → 2 Oxidized ferredoxin + 2 L-Glutamate in the cytosol. Glutamate synthase (ferredoxin), encoded by Synpcc7942_0890.
- H2O + H+ + Iminoaspartate → ammonium ion + Oxaloacetate in the cytosol. L-aspartate oxidase (oxaloacetate forming), encoded by Synpcc7942_1881.

NAD Metabolism
- ATP + Deamino-NAD+ + L-Glutamine + H2O → AMP + L-Glutamate + H+ + NAD+ + Diphosphate in the cytosol. Nicotinate-mononucleotide adenylyltransferase (EC 6.3.5.1), encoded by Synpcc7942_0105.
- H+ + Nicotinamide + 5-Phospho-alpha-D-ribose 1-diphosphate ⇌ Nicotinamide D-ribonucleotide + Diphosphate in the cytosol. NMN synthetase (EC 2.4.2.12), encoded by Synpcc7942_0206.

Photosynthesis
- 2 H+ + 2 NADPH + Oxygen → 2 H2O + 2 NADP+ in the cytosol. Mehler reaction (EC 1.6.3.2), encoded by Synpcc7942_1809 and Synpcc7942_1810.
- 2 Reduced ferredoxin + H+ + NADP+ ⇌ 2 Oxidized ferredoxin + NADPH in the cytosol. Ferredoxin:NADPH oxidoreductase (EC 1.18.1.2), encoded by (Synpcc7942_0338 or Synpcc7942_0698 or Synpcc7942_0898 or Synpcc7942_1749) and Synpcc7942_2581 and Synpcc7942_1499 and Synpcc7942_0814 and Synpcc7942_1541 and Synpcc7942_0978.

Amino acid metabolism: Cysteine and Methionine metabolism
- S-Adenosyl-L-methionine + DNA → S-Adenosyl-L-homocysteine + DNA 5-methylcytosine + H+ in the cytosol. S-Adenosyl-L-methionine:DNA (cytosine-5-)-methyltransferase (EC 2.1.1.37), encoded by Synpcc7942_2460.

Inositol phosphate metabolism
- H2O + 1D-myo-Inositol 3-phosphate → myo-Inositol + Orthophosphate in the cytosol. 1D-myo-inositol 3-phosphate phosphohydrolase (EC 3.1.3.25), encoded by Synpcc7942_2582 or Synpcc7942_1763.

Anaplerotic Reactions
- (S)-Malate + NADP+ ⇌ CO2 + NADPH + Pyruvate in the cytosol. Malic enzyme (NADP) (EC 1.1.1.40), encoded by Synpcc7942_1297.
- H2O + Diphosphate → H+ + 2 Orthophosphate in the cytosol. Inorganic diphosphatase (EC 3.6.1.1), encoded by Synpcc7942_1383.

Nucleotides
- ATP + H+ + Sulfate → Adenylyl sulfate + Diphosphate in the cytosol. Sulfate adenylyltransferase (EC 2.7.7.4), encoded by Synpcc7942_0295.
- H2O + 3'-Phosphoadenylyl sulfate → Adenylyl sulfate + Orthophosphate in the cytosol. 3'-phospho-5'-adenylyl sulfate 3'-phosphohydrolase (EC 3.1.3.7), encoded by Synpcc7942_0173 or Synpcc7942_0965.

CoA Biosynthesis
- D-4'-Phosphopantothenate + ATP + L-Cysteine → (R)-4'-Phosphopantothenoyl-L-cysteine + AMP + H+ + Diphosphate in the cytosol. Phosphopantothenate-cysteine ligase (EC 6.3.2, 6.3.2.5), encoded by Synpcc7942_0292.

Energy Metabolism
- H+ + NADH ⇌ Hydrogen + NAD+ in the cytosol. Bidirectional [NiFe] Hydrogenase (EC 1.12.1.2, 1.12.1.5), encoded by Synpcc7942_2552 and Synpcc7942_2553 and Synpcc7942_2554 and Synpcc7942_2555 and Synpcc7942_2556 and Synpcc7942_2557 and Synpcc7942_0278 and Synpcc7942_0279 and Synpcc7942_1373.

Riboflavin metabolism
- GTP + 3 H2O → 2,5-Diamino-6-(5'-phosphoribosylamino)-4-pyrimidineone + Formate + 2 H+ + Diphosphate in the cytosol. GTP cyclohydrolase II, encoded by Synpcc7942_1432.
- 2,5-Diamino-6-(5'-phosphoribosylamino)-4-pyrimidineone + H2O + H+ → 5-Amino-6-(5'-phosphoribosylamino)uracil + ammonium ion in the cytosol. Diaminohydroxyphosphoribosylaminopyrimidine deaminase, encoded by Synpcc7942_0203.

Valine, leucine and isoleucine biosynthesis
- (S)-2-Aceto-2-hydroxybutanoate → (R)-3-Hydroxy-3-methyl-2-oxopentanoate in the cytosol. Ketol-acid reductoisomerase (EC 1.1.1.86, 5.4.99.3), encoded by Synpcc7942_1552.
- (R)-3-Hydroxy-3-methyl-2-oxopentanoate + H+ + NADPH → (R)-2,3-Dihydroxy-3-methylpentanoate + NADP+ in the cytosol. Ketol-acid reductoisomerase, (R)-2,3-Dihydroxy-3-methylpentanoate forming (EC 1.1.1.86), encoded by Synpcc7942_1552.

Pyrimidine metabolism
- CTP + H2O + H+ → ammonium ion + UTP in the cytosol. CTP aminohydrolase (EC 3.5.4.13), encoded by Synpcc7942_1900.
- dUMP + H+ + 5,10-Methylenetetrahydrofolate + NADPH → dTMP + NADP+ + Tetrahydrofolate in the cytosol. Thymidylate synthase (FAD dependent) (EC 2.1.1.148), encoded by Synpcc7942_1044.

Oxidative Phosphorylation
- H+ + NADPH + Thioredoxin disulfide → NADP+ + Thioredoxin in the cytosol. Thioredoxin reductase (NADPH) (EC 1.6.4.5, 1.8.1.9), encoded by Synpcc7942_0623.
- NAD+ + NADPH ⇌ NADH + NADP+ in the cytosol. NAD transhydrogenase (EC 1.6.1.1, 1.6.1.2, 1.6.1.3), encoded by Synpcc7942_1610 and Synpcc7942_1611 and Synpcc7942_1612.

ROS Detoxification
- 2 H+ + 2 O2- → H2O2 + Oxygen in the cytosol. Superoxide dismutase (EC 1.15.1.1), encoded by Synpcc7942_0801.
- 2 H2O2 → 2 H2O + Oxygen in the cytosol. Catalase (EC 1.11.1.21, 1.11.1.6), encoded by Synpcc7942_1656 or Synpcc7942_B2620.

Urea cycle/amino group metabolism
- S-Adenosylmethioninamine + Spermidine → 5'-Methylthioadenosine + H+ + Spermine in the cytosol. Spermine synthase (EC 2.5.1.16, 2.5.1.22), encoded by Synpcc7942_0628.

Folate biosynthesis
- 2-Amino-4-hydroxy-6-(D-erythro-1,2,3-trihydroxypropyl)-7,8- → 2-Amino-4-hydroxy-6-hydroxymethyl-7,8-dihydropteridine + Glycolaldehyde in the cytosol. Dihydroneopterin aldolase, encoded by Synpcc7942_0040.

Vitamin B12 metabolism
- H+ + L-Threonine O-3-phosphate → D-1-Aminopropan-2-ol O-phosphate + CO2 in the cytosol. Threonine-phosphate decarboxylase, encoded by Synpcc7942_1109.

Cholesterol metabolism
- trans,trans-Farnesyl diphosphate + Isopentenyl diphosphate → Geranylgeranyl diphosphate + Diphosphate in the cytosol. Farnesyltranstransferase (EC 2.5.1.29), encoded by Synpcc7942_0776.

Pyruvate metabolism/TCA Reactions
- HCO3- + Phosphoenolpyruvate → Oxaloacetate + Orthophosphate in the cytosol. Phosphoenolpyruvate carboxylase, encoded by Synpcc7942_2252.

Terpenoid backbone biosynthesis
- 1-Hydroxy-2-methyl-2-butenyl 4-diphosphate + H+ + NADPH → Dimethylallyl diphosphate + H2O + NADP+ in the cytosol. 1-hydroxy-2-methyl-2-(E)-butenyl 4-diphosphate reductase (dmpp) (EC 1.17.1.2), encoded by Synpcc7942_0073.

Membrane bioenergetics
- FMN + 2 H+ + NADPH → Reduced FMN + NADP+ in the cytosol. FMN reductase NADPH dependent, encoded by Synpcc7942_0543.

Phenylalanine, tyrosine and tryptophan biosynthesis
- Chorismate + ammonium ion → Anthranilate + H2O + H+ + Pyruvate in the cytosol. Anthranilate synthase (EC 4.1.3.27), encoded by Synpcc7942_0400 and Synpcc7942_1003.

Transport, Outer Membrane
- HCO3- [extracellular] ⇌ HCO3- [periplasm]. Bicarbonate transport via diffusion (ext to pps), no gene assigned.
- Potassium [cytosol] ⇌ Potassium [thylakoid]. Potassium transport (thylakoid), encoded by Synpcc7942_1233.

Methionine Salvage
- 2,3-diketo-5-methylthio-1-phosphopentane + H2O → 1,2-Dihydroxy-5-(methylthio)pent-1-en-3-one + Orthophosphate in the cytosol. 2,3-Diketo-5-methylthiopentyl-1-phosphate phosphohydrolase (EC 3.1.3.77), encoded by Synpcc7942_1994.
- 1,2-Dihydroxy-5-(methylthio)pent-1-en-3-one + Oxygen → 4-Methylthio-2-oxobutanoic acid + Formate + 2 H+ in the cytosol. 1,2-dihydroxy-5-(methylthio)pent-1-en-3-one:oxygen oxidoreductase (EC 1.13.11.54), encoded by Synpcc7942_0608.

Tetrahydrobiopterin
- 2-Amino-4-hydroxy-6-(erythro-1,2,3-trihydroxypropyl)dihydropteridinetriphosphate → 6-pyruvoyl-5,6,7,8-tetrahydropterin + Triphosphate in the cytosol. 6-pyruvoyltetrahydropterin synthase (EC 4.2.3.12), encoded by Synpcc7942_1184.
- 6-pyruvoyl-5,6,7,8-tetrahydropterin + 2 H+ + 2 NADPH → 2 NADP+ + (6R)-5,6,7,8-tetrahydrobiopterin in the cytosol. pyruvoyl-tetrahydropterin reductase (EC 1.1.1.153), encoded by Synpcc7942_1819.

Cofactor biosynthesis: Biotin biosynthesis
- S-Adenosyl-L-methionine + L-Cysteine + Dethiobiotin → L-Alanine + Biotin + 5'-Deoxyadenosine + H+ + L-Methionine in the cytosol. Biotin synthase, encoded by Synpcc7942_0419 and Synpcc7942_0450 and Synpcc7942_1734 and Synpcc7942_1735 and Synpcc7942_1736 and Synpcc7942_1737 and Synpcc7942_1738.
- apo-carboxylase + Biotinyl 5 AMP → AMP + Holo-[carboxylase] + H+ in the cytosol. Holocarboxylase synthestase (biotin protein ligase), encoded by Synpcc7942_0345.

Biotin metabolism
- ATP + Biotin + H+ → Biotinyl 5 AMP + Diphosphate in the cytosol. Biotin acetyl CoA carboxylase ligase (EC 6.2.1.11, 6.3.4.10, 6.3.4.11), encoded by Synpcc7942_0345.

Cofactor biosynthesis: Lipoate biosynthesis
- 2 S-Adenosyl-L-methionine + 2 L-Cysteine + 2 Reduced ferredoxin + Octanoate (protein bound) → 2 L-Alanine + 2 5'-Deoxyadenosine + 2 Oxidized ferredoxin + Lipoate (protein bound) + 2 L-Methionine in the cytosol. Lipoate synthase, encoded by Synpcc7942_2353 and Synpcc7942_1929 and Synpcc7942_0450.

Nucleotide sugar metabolism
- H+ + UDP-D-glucuronate → CO2 + UDP-D-xylose in the cytosol. UDP-D-glucuronate decarboxylase (EC 4.1.1.35), encoded by Synpcc7942_1149.

Metabolism of other amino acids: Glutathione metabolism
- Glutathione → 5-Oxoproline + Cys-Gly in the cytosol. Glutathione-specific gamma-glutamylcyclotransferase, encoded by Synpcc7942_1135.

Cofactor and Prosthetic Group Metabolism
- S-Adenosyl-L-methionine + GTP + NADH → (8S)-3,8-Cyclo-7,8-dihydroguanosine 5-triphosphate + 5'-Deoxyadenosine + L-Methionine + NAD+ in the cytosol. GTP 3,8-cyclase, encoded by Synpcc7942_1282.

Peptidoglycan biosynthesis
- N-Acetyl-D-muramoyl-L-alanine + H2O → N-Acetyl-D-muramoate + L-Alanine in the cytosol. N-acetylmuramoyl-L-alanine amidase (EC 3.5.1.28), encoded by Synpcc7942_1585 or Synpcc7942_2337 or Synpcc7942_0714 or Synpcc7942_2134 or Synpcc7942_2360.

Carbohydrates and related molecules
- D-Glucose + NAD+ → D-Glucono-1,5-lactone + H+ + NADH in the cytosol. Glucose 1 dehydrogenase NAD (EC 1.1.1.118, 1.1.1.121), encoded by Synpcc7942_1573.